One subsystem of Path2Models BMID000000142553, a genome-scale metabolic model of Emticicia oligotrophica (strain DSM 17448 / GPTSA100-15): 10 reactions and 8 genes.
The model assigns no subsystems; reactions are grouped by the KEGG pathway of their KEGG reaction, so a group may be only a fragment of its pathway. Arrows are two-way because the pipeline did not curate directions.

- (6R)-5,10-methylenetetrahydrofolate + H2O + glycine <=> L-serine + (6S)-5,6,7,8-tetrahydrofolate in the intracellular. 5,10-Methylenetetrahydrofolate:glycine hydroxymethyltransferase (EC 2.1.2.1), encoded by Emtol_2706 or Emtol_1768.
- H2O + gamma-Glutamyl-beta-cyanoalanine <=> H(+) + 3-cyano-L-alaninate + L-glutamate in the intracellular. (5-Glutamyl)-peptide:amino-acid 5-glutamyltransferase (EC 2.3.2.2), encoded by Emtol_0552 or Emtol_1959.
- H2O + gamma-glutamyl-beta-aminopropiononitrile <=> β-aminopropionitrile + L-glutamate in the intracellular. gamma-Glutamyl-beta-aminopropiononitrile amidohydrolase (EC 2.3.2.2), encoded by Emtol_0552 or Emtol_1959.
- H2O + linamarin <=> beta-D-glucose + 2-hydroxy-2-methylpropanenitrile in the intracellular. RXN-5341.c (EC 3.2.1.21), encoded by Emtol_0089 or Emtol_2121.
- beta-D-glucose + (2R)-2-hydroxy-2-methylbutanenitrile <=> lotaustralin + H2O in the intracellular. RXN-9674.c (EC 3.2.1.21), encoded by Emtol_0089 or Emtol_2121.
- H2O + dhurrin <=> beta-D-glucose + (S)-4-hydroxymandelonitrile in the intracellular. RXN-9588.c (EC 3.2.1.-, 3.2.1.21), encoded by Emtol_0089 or Emtol_2121.
- H2O + (R)-amygdalin <=> (R)-prunasin + D-glucopyranose in the intracellular. amygdalin beta-glucosidase (EC 3.2.1.117, 3.2.1.21), encoded by Emtol_0089 or Emtol_2121.
- H2O + (R)-prunasin <=> mandelonitrile + D-glucopyranose in the intracellular. (R)-Prunasin beta-D-glucohydrolase (EC 3.2.1.118, 3.2.1.21), encoded by Emtol_0089 or Emtol_2121.
- NH4(+) + L-aspartate(1-) <=> L-asparagine zwitterion + H2O in the intracellular. L-Asparagine amidohydrolase (EC 3.5.1.1, 3.5.1.38, 3.5.5.4), encoded by Emtol_3973 or Emtol_1261.
- H(+) + diphosphate(3-) + AMP + L-asparagine zwitterion <=> NH4(+) + ATP + L-aspartate(1-) in the intracellular. L-aspartate:ammonia ligase (AMP-forming) (EC 6.3.1.1, 6.3.5.4), encoded by Emtol_1261 or Emtol_3973.

Genes: Emtol_3973, Emtol_1261, Emtol_2706, Emtol_1768, Emtol_0552, Emtol_1959, Emtol_0089, Emtol_2121

Subsystem: Cyanoamino acid metabolism